One subsystem of AGORA2 Blautia nov ERR2230136, a genome-scale metabolic model of Blautia nov ERR2230136, version 2.01: 5 reactions and 5 genes.

1. L-arabinitol:NADP oxidoreductase, EC 1.1.1.21
   L-arabinitol + NADP+ <=> L-arabinose + H+ + NADPH  (cytosol)
   Genes: ERR2230136.contigs.RAST.CDS.434

2. L-arabinose isomerase, EC 5.3.1.4
   L-arabinose <=> L-Ribulose  (cytosol)
   Genes: ERR2230136.contigs.RAST.CDS.3444

3. Lacaldehyde reductase (R-propane-1,2-diol forming), NADPH, EC 1.1.1.21
   H+ + (R)-lactaldehyde + NADPH <=> (R)-propane-1,2-diol + NADP+  (cytosol)
   Genes: ERR2230136.contigs.RAST.CDS.2389

4. L-ribulose-phosphate 4-epimerase, EC 5.1.3.4
   L-Ribulose 5-phosphate <=> D-xylulose 5-phosphate(2-)  (cytosol)
   Genes: ERR2230136.contigs.RAST.CDS.3442

5. Rhamnulokinase, EC 2.7.1.5
   ATP + L-xylulose <=> ADP + H+ + L-Xylulose 1-phosphate  (cytosol)
   Genes: ERR2230136.contigs.RAST.CDS.3493

Genes: ERR2230136.contigs.RAST.CDS.434, ERR2230136.contigs.RAST.CDS.3444, ERR2230136.contigs.RAST.CDS.2389, ERR2230136.contigs.RAST.CDS.3442, ERR2230136.contigs.RAST.CDS.3493

Subsystem: Pentose and glucuronate interconversions